TRANSPORT, PEROXISOMAL in an organism or community that the file does not name
Subsystem of reduced_model_ZeLa_P6_Bio144 (LewisLabUCSD/iCHO3K), a genome-scale metabolic model of an organism or community that the file does not name. It holds 65 reactions and 28 genes.

- acetoacetate [cytosol] <-> acetoacetate [peroxisome]. acetoacetate intracellular transport unknown mechanism, no gene assigned.
- acetaldehyde [peroxisome] <-> acetaldehyde [cytosol]. acetaldehyde peroxisomal diffusion, no gene assigned.
- adp c10h12n5o10p2 [cytosol] <-> adp c10h12n5o10p2 [peroxisome]. ADP transporter, peroxisomal, encoded by Slc25a17.
- 1-alkyldihydroxyacetone phosphate [cytosol] <-> 1-alkyldihydroxyacetone phosphate [peroxisome]. alkyl glycerol phosphate transport, no gene assigned.
- 2-oxoglutarate [cytosol] <-> 2-oxoglutarate [peroxisome]. AKG transporter, peroxisome, no gene assigned.
- 2-oxoglutarate [cytosol] + isocitrate [peroxisome] <-> isocitrate [cytosol] + 2-oxoglutarate [peroxisome]. Active transport, no gene assigned.
- 2-oxoglutarate [cytosol] + isocitrate [mitochondrion] <-> 2-oxoglutarate [mitochondrion] + isocitrate [cytosol]. Oxoglutarate/isocitrate carrier, mitochondrial, encoded by Slc25a1.
- amp c10h12n5o7p [cytosol] <-> amp c10h12n5o7p [peroxisome]. AMP transporter, peroxisome, encoded by Slc25a17.
- atp c10h12n5o13p3 [cytosol] + h2o [cytosol] + arachidyl coenzyme a [cytosol] -> H+ [cytosol] + phosphate [cytosol] + adp c10h12n5o10p2 [cytosol] + arachidyl coenzyme a [peroxisome]. fatty acid intracellular transport, encoded by Slc27a1 or Slc27a4 or Cd36.
- d-aspartate(1-) [peroxisome] <-> d-aspartate(1-) [cytosol]. D-aspartate transport, peroxisomal, no gene assigned.
- cervonyl coenzyme a [cytosol] <-> cervonyl coenzyme a [peroxisome]. fatty acid intracellular transport, no gene assigned.
- clupanodonyl coa [cytosol] <-> clupanodonyl coa [peroxisome]. fatty acid intracellular transport, no gene assigned.
- CoA [cytosol] <-> CoA [peroxisome]. coenzyme A transport, peroxisomal, encoded by Slc25a17.
- (5z,9e,14z)-(8xi,11r,12s)-11,12-epoxy-8-hydroxyicosa-5,9,14-trienoate [peroxisome] <-> (5z,9e,14z)-(8xi,11r,12s)-11,12-epoxy-8-hydroxyicosa-5,9,14-trienoate [extracellular space]. EDRxns038, encoded by Slc27a1.
- atp c10h12n5o13p3 [cytosol] + h2o [cytosol] + eicosatetranoyl coenzyme a [cytosol] -> H+ [cytosol] + phosphate [cytosol] + adp c10h12n5o10p2 [cytosol] + eicosatetranoyl-coa; (8z,11z,14z,17z)-eicosatetraenoyl-coa [peroxisome]. fatty acid intracellular transport, encoded by Abcd1 and Abcd2.
- ethanol [cytosol] <-> ethanol [peroxisome]. ethanol reversible peroxisomal transport, no gene assigned.
- FADH2 [cytosol] <-> FADH2 [peroxisome]. FADH2 transporter, peroxisomal, no gene assigned.
- FAD [cytosol] <-> FAD [peroxisome]. FAD transporter, peroxisomal, encoded by Slc25a17.
- formyl-coa(4-) [peroxisome] <-> formyl-coa(4-) [cytosol]. formyl coa transport, no gene assigned.
- farnesyl diphosphate [peroxisome] <-> farnesyl diphosphate [endoplasmic reticulum]. lipid, flip-flop intracellular transport, no gene assigned.
- hexacosanoyl coa n c260coa c47h82n7o17p3s [cytosol] <-> hexacosanoyl coa n c260coa c47h82n7o17p3s [peroxisome]. fatty acid intracellular transport, no gene assigned.
- (25r)-3alpha,7alpha,12alpha-trihydroxy-5beta-cholestan-26-oyl coenzyme a [cytosol] <-> 3alpha,7alpha,12alpha-trihydroxy-5beta-cholestanoyl-coa [peroxisome]. 7Alpha-Hydroxycholest-4-En-3-One 12Alpha-Hydroxylase, encoded by LOC100770995.
- atp c10h12n5o13p3 [cytosol] + h2o [cytosol] + 13z-eicosenoyl coenzyme a [cytosol] -> H+ [cytosol] + phosphate [cytosol] + adp c10h12n5o10p2 [cytosol] + 13z-eicosenoyl coenzyme a [peroxisome]. HMR_3017, encoded by Idh3g or Pdzd4 or Abcd1 or Slc6a8 or Pnck or Dusp9 or Ssr4 or Srpk3 or Bcap31 or Plxnb3 or L1cam.
- 17z-hexacosenoyl coenzyme a [cytosol] -> 17z-hexacosenoyl coenzyme a [peroxisome]. HMR 3023, encoded by Abcd1.
- hypoxanthine [cytosol] -> hypoxanthine [peroxisome]. hypoxanthine diffusion in peroxisome, no gene assigned.
- (s)-malate(2-) [peroxisome] <-> (s)-malate(2-) [cytosol]. Transport reaction for malate, no gene assigned.
- NADH [cytosol] <-> NADH [peroxisome]. NADH transporter, peroxisome, encoded by Slc25a17.
- NAD+ [peroxisome] <-> NAD+ [cytosol]. transport of NAD into peroxisome, no gene assigned.
- ammonium [cytosol] <-> ammonium [peroxisome]. ammonia peroxisomal transport, encoded by Pxmp2 or Pex11a or LOC100771214.
- superoxide anion [cytosol] <-> superoxide anion [peroxisome]. superoxide anion transport via diffusion (peroxisome), no gene assigned.
- atp c10h12n5o13p3 [cytosol] + h2o [cytosol] + 9-octadecenoyl-coa; cis-9-octadecenoyl-coa [cytosol] <-> H+ [cytosol] + phosphate [cytosol] + adp c10h12n5o10p2 [cytosol] + 9-octadecenoyl coenzyme a [peroxisome]. fatty acid intracellular transport, no gene assigned.
- phosphate [cytosol] <-> phosphate [peroxisome]. Phosphate transporter, peroxisome, no gene assigned.
- pristanoyl-coa; 2,6,10,14-tetramethylpentadecanoyl-coa [peroxisome] <-> pristanoyl-coa; 2,6,10,14-tetramethylpentadecanoyl-coa [cytosol]. pristcoa peroxisomal transport, no gene assigned.
- rtotal c [cytosol] <-> rtotal [peroxisome]. fatty acid intracellular transport, no gene assigned.
- phytanoyl-coa(4-) [cytosol] <-> phytanoyl-coa(4-) [peroxisome]. Sterol carrier protein 2, encoded by Scp2.
- 4,8 dimethylnonanoyl-coa [cytosol] <-> 4,8 dimethylnonanoyl-coa [peroxisome]. Sterol carrier protein 2, encoded by Scp2.
- succinate [cytosol] <-> succinate [peroxisome]. succinate transporter, peroxisome, no gene assigned.
- spermine(4+) [peroxisome] <-> spermine c10h30n4 [extracellular space]. SameRxns136, no gene assigned.
- spermine dialdehyde [peroxisome] <-> spermine dialdehyde [extracellular space]. SameRxns137, no gene assigned.
- tetracosahexaenoyl coenzyme a [cytosol] <-> tetracosahexaenoyl coenzyme a [peroxisome]. fatty acid intracellular transport, no gene assigned.
- tetracosapentaenoyl coenzyme a, n-3 [cytosol] <-> tetracosapentaenoyl coenzyme a, n-3 [peroxisome]. fatty acid intracellular transport, no gene assigned.
- tetracosapentaenoyl coenzyme a, n-6 [cytosol] <-> tetracosapentaenoyl coenzyme a, n-6 [peroxisome]. fatty acid intracellular transport, no gene assigned.
- tetracosatetraenoyl coenzyme a [cytosol] <-> tetracosatetraenoyl coenzyme a [peroxisome]. fatty acid intracellular transport, no gene assigned.
- urate c5h4n4o3 [peroxisome] -> urate c5h4n4o3 [cytosol]. urate export from peroxisome, no gene assigned.
- taurine c2h7no3s [cytosol] -> taurine c2h7no3s [peroxisome]. Neurotransmitter:Sodium Symporter (NSS) TCDB:2.A.22.3.3, encoded by Slc6a6.
- (r)-mevalonate; 3,5-dihydroxy-3-methylvaleric acid [cytosol] <-> (r)-mevalonate; 3,5-dihydroxy-3-methylvaleric acid [peroxisome]. MCT 1 Transport reaction, encoded by Slc16a1.
- dihydroxyacetone phosphate [cytosol] <-> dihydroxyacetone phosphate [peroxisome]. Free diffusion, no gene assigned.
- atp c10h12n5o13p3 [cytosol] + h2o [cytosol] + arachidonic acid [cytosol] -> H+ [cytosol] + phosphate [cytosol] + adp c10h12n5o10p2 [cytosol] + arachidonic acid [peroxisome]. ATP-binding Cassette (ABC) TCDB:3.A.1.203.3, encoded by Abca1.
- atp c10h12n5o13p3 [cytosol] + h2o [cytosol] + linoleic coenzyme a [cytosol] -> H+ [cytosol] + phosphate [cytosol] + adp c10h12n5o10p2 [cytosol] + linoleic coenzyme a [peroxisome]. ATP-binding Cassette (ABC) TCDB:3.A.1.203.3, encoded by Abcd1.
- H+ [peroxisome] + (s)-lactate [peroxisome] <-> H+ [cytosol] + (s)-lactate [cytosol]. Major Facilitator(MFS) TCDB:2.A.1.13.1, encoded by Slc16a1.
- atp c10h12n5o13p3 [cytosol] + h2o [cytosol] + 3alpha,7alpha,12alpha-trihydroxy-5beta-cholestanoate [cytosol] -> H+ [cytosol] + phosphate [cytosol] + adp c10h12n5o10p2 [cytosol] + 3alpha,7alpha,12alpha-trihydroxy-5beta-cholestanoate [peroxisome]. ATP-binding Cassette (ABC) TCDB:3.A.1.203.1, encoded by Abcd3.
- atp c10h12n5o13p3 [cytosol] + h2o [cytosol] + 3alpha,7alpha-dihydroxy-5beta-cholestanate [cytosol] -> H+ [cytosol] + phosphate [cytosol] + adp c10h12n5o10p2 [cytosol] + 3alpha,7alpha-dihydroxy-5beta-cholestanate [peroxisome]. ATP-binding Cassette (ABC) TCDB:3.A.1.203.1, encoded by Abcd3.
- 25(r)tetrahca coenzyme a [cytosol] <-> 25(r)tetrahca coenzyme a [peroxisome]. Transport of 25(r)tetrahca coenzyme a, peroxisomal, no gene assigned.
- 3,7,24thca coenzyme a [cytosol] <-> 3,7,24thca coenzyme a [peroxisome]. Transport of 3,7,24thca coenzyme a, peroxisomal, no gene assigned.
- o-alkylglycerone phosphate(2-) [cytosol] <-> o-alkylglycerone phosphate(2-) [peroxisome]. HMR_7596, no gene assigned.
- 5,8,11,14,17-eicosapentenoic acid [cytosol] <-> 5,8,11,14,17-eicosapentenoic acid [peroxisome]. HMR_2575, no gene assigned.
- butyryl carnitine [peroxisome] <-> butyryl carnitine [cytosol]. Transport of Bytyrylcarnitine from Peroxisomes, encoded by Slc25a20.
- butanoyl-coa + l-carnitine <-> CoA + butyryl carnitine in the peroxisome. Esterification of Butyrylcoa to Butyrylcarnitine for Transport, encoded by Crot.
- l-carnitine + hexanoyl-coa (n-c6:0coa) <-> CoA + hexanoyl carnitine in the peroxisome. Esterification of Of Hexanoylcoa for Transport into Cytosol, encoded by Crot.
- hexanoyl carnitine [peroxisome] <-> hexanoyl carnitine [cytosol]. Transport of Hexanoylcarnitine into Cytosol, encoded by Slc25a20.
- l-carnitine [cytosol] + propionyl-carnitine [peroxisome] -> l-carnitine [peroxisome] + propionyl-carnitine [cytosol]. carnitine-propcarnitine carrier, peroxisomal, no gene assigned.
- l-carnitine [peroxisome] + Malonylcarnitine [cytosol] -> l-carnitine [cytosol] + Malonylcarnitine [peroxisome]. carnitine/acyl carnitine translocase, peroxisome, no gene assigned.
- l-carnitine [cytosol] + octanoyl carnitine [peroxisome] -> l-carnitine [peroxisome] + octanoyl carnitine [cytosol]. carnitine/acyl carnitine translocase, peroxisome, encoded by Crot.
- l-carnitine [cytosol] + linoleyl carnitine [peroxisome] -> l-carnitine [peroxisome] + linoleyl carnitine [cytosol]. carnitine/acyl carnitine translocase, peroxisome, no gene assigned.
- l-carnitine [cytosol] + c20:4 carnitine [endoplasmic reticulum] <-> l-carnitine [endoplasmic reticulum] + c20:4 carnitine [cytosol]. carnitine/acyl carnitine translocase, ER, no gene assigned.